Path2Models BMID000000140781: Fatty acid biosynthesis
Organism: Desulfobacterium autotrophicum (strain ATCC 43914 / DSM 3382 / HRM2)
31 reactions and 12 genes.
The model assigns no subsystems; reactions are grouped by the KEGG pathway of their KEGG reaction, so a group may be only a fragment of its pathway. Arrows are two-way because the pipeline did not curate directions.

- H(+) + NADH(2-) + trans-Hexadec-2-enoyl-[acp] <=> NAD(+) + palmitoyl-[acyl-carrier protein] in the intracellular. Hexadecanoyl-[acyl-carrier protein]:malonyl-CoA C-acyltransferase(decarboxylating, oxoacyl- and enoyl-reducing) (EC 1.3.1.9, 2.3.1.86), encoded by HRM2_34700.
- H2O + palmitoyl-[acyl-carrier protein] <=> H(+) + palmitate + holo-[acyl-carrier protein] in the intracellular. Oleoyl-[acyl-carrier protein] hydrolase (EC 2.3.1.85, 3.1.2.14), encoded by HRM2_18760.
- stearate + holo-[acyl-carrier protein] <=> Octadecanoyl-[acyl-carrier protein] + H2O in the intracellular. R08163 (EC 3.1.2.14), encoded by HRM2_18760.
- H(+) + NADH(2-) + (2E)-Octadecenoyl-[acp] <=> Octadecanoyl-[acyl-carrier protein] + NAD(+) in the intracellular. R07765 (EC 1.3.1.93), encoded by HRM2_34700.
- H(+) + NADH(2-) + trans-Tetradec-2-enoyl-[acp] <=> myristoyl-[acyl-carrier protein] + NAD(+) in the intracellular. Tetradecanoyl-[acyl-carrier protein]:malonyl-CoA C-acyltransferase(decarboxylating, oxoacyl- and enoyl-reducing) (EC 1.3.1.9, 2.3.1.86), encoded by HRM2_34700.
- H2O + myristoyl-[acyl-carrier protein] <=> H(+) + myristate + holo-[acyl-carrier protein] in the intracellular. R08159 (EC 3.1.2.14), encoded by HRM2_18760.
- oleate + holo-[acyl-carrier protein] <=> Oleoyl-[acyl-carrier protein] + H2O in the intracellular. Oleoyl-[acyl-carrier-protein] hydrolase (EC 3.1.2.14), encoded by HRM2_18760.
- H2O + a dodecanoyl-[acp] <=> H(+) + laurate + holo-[acyl-carrier protein] in the intracellular. Dodecanoyl-[acyl-carrier-protein] hydrolase (EC 3.1.2.14, 3.1.2.21), encoded by HRM2_18760.
- CoA + acetyl-[acyl-carrier protein] <=> acetyl-CoA(4-) + holo-[acyl-carrier protein] in the intracellular. acetyl-CoA:[acyl-carrier-protein] S-acetyltransferase (EC 2.3.1.179, 2.3.1.180, 2.3.1.38, 2.3.1.41, 2.3.1.85, 2.3.1.86), encoded by HRM2_23500 or HRM2_25120 or HRM2_41630.
- acetyl-[acyl-carrier protein] + carboxyacetyl-[acyl-carrier protein] <=> acetoacetyl-[acyl-carrier protein] + CO(2) + holo-[acyl-carrier protein] in the intracellular. Acyl-[acyl-carrier-protein]:malonyl-[acyl-carrier-protein] C-acyltransferase (decarboxylating) (EC 2.3.1.179, 2.3.1.180, 2.3.1.41, 2.3.1.85, 2.3.1.86), encoded by HRM2_23500 or HRM2_25120 or HRM2_41630.
- H(+) + acetoacetyl-[acyl-carrier protein] + NADPH <=> NADP(+) + (3R)-3-Hydroxybutanoyl-[acyl-carrier protein] in the intracellular. (3R)-3-Hydroxybutanoyl-[acyl-carrier protein]:NADP+ oxidoreductase (EC 1.1.1.100, 2.3.1.85, 2.3.1.86), encoded by HRM2_25710 or HRM2_25940.
- H(+) + 3-Oxostearoyl-[acp] + NADPH <=> 3-Hydroxyoctadecanoyl-[acp] + NADP(+) in the intracellular. R07763 (EC 1.1.1.100), encoded by HRM2_25710 or HRM2_25940.
- H(+) + 3-oxopalmitoyl-[acyl-carrier protein] + NADPH <=> (3R)-3-Hydroxypalmitoyl-[acyl-carrier protein] + NADP(+) in the intracellular. (3R)-3-Hydroxypalmitoyl-[acyl-carrier-protein]:NADP+ oxidoreductase (EC 1.1.1.100, 2.3.1.85, 2.3.1.86), encoded by HRM2_25710 or HRM2_25940.
- H(+) + 3-Oxotetradecanoyl-[acp] + NADPH <=> (3R)-3-Hydroxytetradecanoyl-[acyl-carrier protein] + NADP(+) in the intracellular. (3R)-3-Hydroxytetradecanoyl-[acyl-carrier-protein]:NADP+ oxidoreductase (EC 1.1.1.100, 2.3.1.85, 2.3.1.86), encoded by HRM2_25710 or HRM2_25940.
- H(+) + 3-Oxododecanoyl-[acp] + NADPH <=> (R)-3-Hydroxydodecanoyl-[acp] + NADP(+) in the intracellular. (3R)-3-Hydroxydodecanoyl-[acyl-carrier-protein]:NADP+ oxidoreductase (EC 1.1.1.100, 2.3.1.85, 2.3.1.86), encoded by HRM2_25710 or HRM2_25940.
- H(+) + 3-Oxodecanoyl-[acp] + NADPH <=> (3R)-3-Hydroxydecanoyl-[acyl-carrier protein] + NADP(+) in the intracellular. (3R)-3-Hydroxydecanoyl-[acyl-carrier-protein]:NADP+ oxidoreductase (EC 1.1.1.100, 2.3.1.85, 2.3.1.86), encoded by HRM2_25710 or HRM2_25940.
- H(+) + 3-Oxooctanoyl-[acp] + NADPH <=> (3R)-3-Hydroxyoctanoyl-[acyl-carrier protein] + NADP(+) in the intracellular. (3R)-3-Hydroxyoctanoyl-[acyl-carrier-protein]:NADP+ oxidoreductase (EC 1.1.1.100, 2.3.1.85, 2.3.1.86), encoded by HRM2_25710 or HRM2_25940.
- H(+) + 3-Oxohexanoyl-[acp] + NADPH <=> (R)-3-Hydroxyhexanoyl-[acp] + NADP(+) in the intracellular. (3R)-3-Hydroxyhexanoyl-[acyl-carrier-protein]:NADP+ oxidoreductase (EC 1.1.1.100, 2.3.1.85, 2.3.1.86), encoded by HRM2_25710 or HRM2_25940.
- H(+) + trans-Hexadec-2-enoyl-[acp] + NADPH <=> NADP(+) + palmitoyl-[acyl-carrier protein] in the intracellular. Hexadecanoyl-[acyl-carrier protein:malonyl-CoA C-acyltransferase(decarboxylating, oxoacyl- and enoyl-reducing and thioester-hydrolysing) (EC 1.3.1.10, 2.3.1.85), encoded by HRM2_34700.
- H(+) + trans-Tetradec-2-enoyl-[acp] + NADPH <=> NADP(+) + myristoyl-[acyl-carrier protein] in the intracellular. Tetradecanoyl-[acyl-carrier protein]:malonyl-CoA C-acyltransferase(decarboxylating, oxoacyl- and enoyl-reducing and thioester-hydrolysing) (EC 1.3.1.10, 2.3.1.85), encoded by HRM2_34700.
- H(+) + trans-Dodec-2-enoyl-[acp] + NADPH <=> NADP(+) + a dodecanoyl-[acp] in the intracellular. Dodecanoyl-[acyl-carrier protein]: malonyl-CoA C-acyltransferase(decarboxylating, oxoacyl- and enoyl-reducing and thioester-hydrolysing) (EC 1.3.1.10, 2.3.1.85), encoded by HRM2_34700.
- H(+) + NADH(2-) + trans-Dodec-2-enoyl-[acp] <=> a dodecanoyl-[acp] + NAD(+) in the intracellular. Dodecanoyl-[acyl-carrier protein]:malonyl-CoA C-acyltransferase(decarboxylating, oxoacyl- and enoyl-reducing) (EC 1.3.1.9, 2.3.1.86), encoded by HRM2_34700.
- H(+) + NADH(2-) + trans-Dec-2-enoyl-[acp] <=> decanoyl-[acyl-carrier protein] + NAD(+) in the intracellular. Decanoyl-[acyl-carrier protein]:malonyl-CoA C-acyltransferase(decarboxylating, oxoacyl- and enoyl-reducing) (EC 1.3.1.9, 2.3.1.86), encoded by HRM2_34700.
- H(+) + trans-Dec-2-enoyl-[acp] + NADPH <=> decanoyl-[acyl-carrier protein] + NADP(+) in the intracellular. Decanoyl-[acyl-carrier protein]:malonyl-CoA C-acyltransferase(decarboxylating, oxoacyl- and enoyl-reducing and thioester-hydrolysing) (EC 1.3.1.10, 2.3.1.85), encoded by HRM2_34700.
- H(+) + trans-Oct-2-enoyl-[acp] + NADPH <=> NADP(+) + octanoyl-[acyl-carrier protein] in the intracellular. Octanoyl-[acyl-carrier protein]:malonyl-CoA C-acyltransferase(decarboxylating, oxoacyl- and enoyl-reducing and thioester-hydrolysing) (EC 1.3.1.10, 2.3.1.85), encoded by HRM2_34700.
- H(+) + trans-Hex-2-enoyl-[acp] + NADPH <=> Hexanoyl-[acp] + NADP(+) in the intracellular. Hexanoyl-[acyl-carrier protein]:oxoacyl- and enoyl-reducing and thioester-hydrolysing) (EC 1.3.1.10, 2.3.1.85), encoded by HRM2_34700.
- H(+) + NADH(2-) + trans-Hex-2-enoyl-[acp] <=> Hexanoyl-[acp] + NAD(+) in the intracellular. Hexanoyl-[acyl-carrier protein]:malonyl-CoA C-acyltransferase(decarboxylating, oxoacyl- and enoyl-reducing) (EC 1.3.1.9, 2.3.1.86), encoded by HRM2_34700.
- H(+) + NADH(2-) + trans-Oct-2-enoyl-[acp] <=> NAD(+) + octanoyl-[acyl-carrier protein] in the intracellular. Octanoyl-[acyl-carrier protein]:malonyl-CoA C-acyltransferase(decarboxylating, oxoacyl- and enoyl-reducing) (EC 1.3.1.9, 2.3.1.86), encoded by HRM2_34700.
- H(+) + NADH(2-) + But-2-enoyl-[acyl-carrier protein] <=> Butyryl-[acp] + NAD(+) in the intracellular. Butyryl-[acyl-carrier protein]:malonyl-CoA C-acyltransferase(decarboxylating, oxoacyl- and enoyl-reducing) (EC 1.3.1.9, 2.3.1.86), encoded by HRM2_34700.
- H(+) + But-2-enoyl-[acyl-carrier protein] + NADPH <=> Butyryl-[acp] + NADP(+) in the intracellular. Butyryl-[acyl-carrier protein]:malonyl-CoA C-acyltransferase(decarboxylating, oxoacyl- and enoyl-reducing and thioester-hydrolysing) (EC 1.3.1.10), encoded by HRM2_34700.
- diphosphate(3-) + AMP + palmitoyl-CoA <=> palmitate + CoA + ATP in the intracellular. Palmitate:CoA ligase (AMP-forming) (EC 6.2.1.12, 6.2.1.3), encoded by HRM2_13680 or HRM2_28700 or HRM2_47820 or HRM2_47830 or MetaCyc_GHLR_4613_MONOMER.